Pathway: Purine metabolism - Shinella sp. XGS7
KEGG pathway shin00230
Organism: Shinella sp. XGS7 (Prokaryotes > Bacteria > Alphaproteobacteria > Shinella)
Genes are placed on KEGG's reference pathway by orthology. The organism may not use every step.
Only part of this genome's gene assignments is listed here.
Class: Metabolism > Nucleotide metabolism

## De novo purine biosynthesis, PRPP + glutamine => IMP (module M00048, complete in this genome)
(1) 5-Phospho-alpha-D-ribose 1-diphosphate + L-Glutamine => 5-Phosphoribosylamine. 5-Phosphoribosylamine + Diphosphate + L-Glutamate <=> L-Glutamine + 5-Phospho-alpha-D-ribose 1-diphosphate + H2O (R01072, EC 2.4.2.14). Catalysed by amidophosphoribosyltransferase: purF (LHJ69_15805).
(2) 5-Phosphoribosylamine => 5'-Phosphoribosylglycinamide. ATP + 5-Phosphoribosylamine + Glycine <=> ADP + Orthophosphate + 5'-Phosphoribosylglycinamide (R04144, EC 6.3.4.13). Catalysed by phosphoribosylamine---glycine ligase: purD (LHJ69_20030).
(3) 5'-Phosphoribosylglycinamide => 5'-Phosphoribosyl-N-formylglycinamide. 10-Formyltetrahydrofolate + 5'-Phosphoribosylglycinamide <=> Tetrahydrofolate + 5'-Phosphoribosyl-N-formylglycinamide (R04325, EC 2.1.2.2). Catalysed by phosphoribosylglycinamide formyltransferase 1: purN (LHJ69_14835).
(4) 5'-Phosphoribosyl-N-formylglycinamide => 2-(Formamido)-N1-(5'-phosphoribosyl)acetamidine. ATP + 5'-Phosphoribosyl-N-formylglycinamide + L-Glutamine + H2O <=> ADP + Orthophosphate + 2-(Formamido)-N1-(5'-phosphoribosyl)acetamidine + L-Glutamate (R04463, EC 6.3.5.3). Catalysed by phosphoribosylformylglycinamidine synthase: purL (LHJ69_15495).
(5) 2-(Formamido)-N1-(5'-phosphoribosyl)acetamidine => Aminoimidazole ribotide. ATP + 2-(Formamido)-N1-(5'-phosphoribosyl)acetamidine <=> ADP + Orthophosphate + Aminoimidazole ribotide (R04208, EC 6.3.3.1). Catalysed by phosphoribosylformylglycinamidine cyclo-ligase: LHJ69_20145.
(6) Aminoimidazole ribotide => 5-Carboxyamino-1-(5-phospho-D-ribosyl)imidazole. Reaction R07404.
(7) 5-Carboxyamino-1-(5-phospho-D-ribosyl)imidazole <=> 1-(5-Phospho-D-ribosyl)-5-amino-4-imidazolecarboxylate (R07405, EC 5.4.99.18). Catalysed by 5-(carboxyamino)imidazole ribonucleotide mutase: purE (LHJ69_08215).
(8) 1-(5-Phospho-D-ribosyl)-5-amino-4-imidazolecarboxylate <=> 1-(5'-Phosphoribosyl)-5-amino-4-(N-succinocarboxamide)-imidazole. Reaction R04591.
(9) 1-(5'-Phosphoribosyl)-5-amino-4-(N-succinocarboxamide)-imidazole <=> 1-(5'-Phosphoribosyl)-5-amino-4-imidazolecarboxamide. 1-(5'-Phosphoribosyl)-5-amino-4-(N-succinocarboxamide)-imidazole <=> Fumarate + 1-(5'-Phosphoribosyl)-5-amino-4-imidazolecarboxamide (R04559, EC 4.3.2.2). Catalysed by adenylosuccinate lyase: purB (LHJ69_02300).
(10) 1-(5'-Phosphoribosyl)-5-amino-4-imidazolecarboxamide => 1-(5'-Phosphoribosyl)-5-formamido-4-imidazolecarboxamide. 10-Formyltetrahydrofolate + 1-(5'-Phosphoribosyl)-5-amino-4-imidazolecarboxamide <=> Tetrahydrofolate + 1-(5'-Phosphoribosyl)-5-formamido-4-imidazolecarboxamide (R04560, EC 2.1.2.3). Catalysed by phosphoribosylaminoimidazolecarboxamide formyltransferase / IMP cyclohydrolase: purH (LHJ69_22485).
(11) 1-(5'-Phosphoribosyl)-5-formamido-4-imidazolecarboxamide <=> IMP. IMP + H2O <=> 1-(5'-Phosphoribosyl)-5-formamido-4-imidazolecarboxamide (R01127, EC 3.5.4.10). Catalysed by phosphoribosylaminoimidazolecarboxamide formyltransferase / IMP cyclohydrolase: purH.

## Guanine ribonucleotide biosynthesis, IMP => GDP,GTP (module M00050, complete in this genome)
(1) IMP => Xanthosine 5'-phosphate. IMP + NAD+ + H2O <=> Xanthosine 5'-phosphate + NADH + H+ (R01130, EC 1.1.1.205). Catalysed by IMP dehydrogenase: guaB (LHJ69_13010).
(2) Xanthosine 5'-phosphate => GMP. ATP + Xanthosine 5'-phosphate + Ammonia <=> AMP + Diphosphate + GMP (R01230, EC 6.3.5.2). Catalysed by GMP synthase (glutamine-hydrolysing): LHJ69_02185. Alternatively: ATP + Xanthosine 5'-phosphate + L-Glutamine + H2O <=> AMP + Diphosphate + GMP + L-Glutamate (R01231, EC 6.3.5.2). Catalysed by GMP synthase (glutamine-hydrolysing): LHJ69_02185.
(3) GMP <=> GDP. ATP + GMP <=> ADP + GDP (R00332, EC 2.7.4.8). Catalysed by guanylate kinase: gmk (LHJ69_19385).
(4) GDP <=> GTP. ATP + GDP <=> ADP + GTP (R00330, EC 2.7.4.6). Catalysed by nucleoside-diphosphate kinase: ndk (LHJ69_20575).

## Adenine ribonucleotide biosynthesis, IMP => ADP,ATP (module M00049, complete in this genome)
(1) IMP => N6-(1,2-Dicarboxyethyl)-AMP. Reaction R01135.
(2) N6-(1,2-Dicarboxyethyl)-AMP => AMP. N6-(1,2-Dicarboxyethyl)-AMP <=> Fumarate + AMP (R01083, EC 4.3.2.2). Catalysed by adenylosuccinate lyase: purB.
(3) AMP <=> ADP. ATP + AMP <=> 2 ADP (R00127, EC 2.7.4.3). Catalysed by adenylate kinase: adk (LHJ69_13175).
(4) ADP <=> ATP. ATP + NDP <=> ADP + Nucleoside triphosphate (R00331, EC 2.7.4.6). Catalysed by nucleoside-diphosphate kinase: ndk.

## Adenine ribonucleotide degradation, AMP => Urate (module M00958, partly present)
(1) AMP => IMP. Reaction R00181.
(2) IMP => Inosine. IMP + H2O <=> Inosine + Orthophosphate (R01126, EC 3.1.3.5). Catalysed by 5'/3'-nucleotidase: surE (LHJ69_18505).
(3) From the substrate of step 1: AMP => Adenosine. AMP + H2O <=> Adenosine + Orthophosphate (R00183, EC 3.1.3.5). Catalysed by 5'/3'-nucleotidase: surE.
(4) Adenosine => Inosine. Adenosine + H2O <=> Inosine + Ammonia (R01560, EC 3.5.4.4). Catalysed by purine-nucleoside/S-methyl-5'-thioadenosine phosphorylase / adenosine deaminase: pgeF (LHJ69_10915).
(5) Inosine <=> Hypoxanthine. Inosine + Orthophosphate <=> Hypoxanthine + alpha-D-Ribose 1-phosphate (R01863, EC 2.4.2.1). Catalysed by purine-nucleoside/S-methyl-5'-thioadenosine phosphorylase / adenosine deaminase: pgeF.
(6) Hypoxanthine => Xanthine. Reaction R01768 or R01769.
(7) Xanthine => Urate. Reaction R02103 or R02107.

## Guanine ribonucleotide degradation, GMP => Urate (module M00959, partly present)
(1) GMP => Guanosine. GMP + H2O <=> Guanosine + Orthophosphate (R01227, EC 3.1.3.5). Catalysed by 5'/3'-nucleotidase: surE.
(2) Guanosine <=> Guanine. Guanosine + Orthophosphate <=> Guanine + alpha-D-Ribose 1-phosphate (R02147, EC 2.4.2.1). Catalysed by purine-nucleoside/S-methyl-5'-thioadenosine phosphorylase / adenosine deaminase: pgeF.
(3) Guanine => Xanthine. Guanine + H2O <=> Xanthine + Ammonia (R01676, EC 3.5.4.3). Catalysed by guanine deaminase: guaD (LHJ69_10510).
(4) Xanthine => Urate. Reaction R02103 or R02107.

## Further reactions
- 5-Hydroxyisourate => 5-Hydroxy-2-oxo-4-ureido-2,5-dihydro-1H-imidazole-5-carboxylate. 5-Hydroxyisourate + H2O <=> 5-Hydroxy-2-oxo-4-ureido-2,5-dihydro-1H-imidazole-5-carboxylate (R06601, EC 3.5.2.17). Catalysed by 5-hydroxyisourate hydrolase: uraH (LHJ69_21870).
- (S)-Allantoin <=> Allantoate. (S)-Allantoin + H2O <=> Allantoate (R02425, EC 3.5.2.5). Catalysed by allantoinase: puuE (LHJ69_21880).
- D-Ribose 5-phosphate => 5-Phospho-alpha-D-ribose 1-diphosphate. ATP + D-Ribose 5-phosphate <=> AMP + 5-Phospho-alpha-D-ribose 1-diphosphate (R01049, EC 2.7.6.1). Catalysed by ribose-phosphate pyrophosphokinase: LHJ69_23130.
- dAMP <=> dADP. ATP + dAMP <=> ADP + dADP (R01547, EC 2.7.4.3). Catalysed by adenylate kinase: adk.
- dADP <=> dATP. ATP + dADP <=> ADP + dATP (R01137, EC 2.7.4.6). Catalysed by nucleoside-diphosphate kinase: ndk.
- dAMP <=> Deoxyadenosine. dAMP + H2O <=> Deoxyadenosine + Orthophosphate (R02088, EC 3.1.3.5). Catalysed by 5'/3'-nucleotidase: surE.
- Adenosine <=> Adenine. Adenosine + Orthophosphate <=> Adenine + alpha-D-Ribose 1-phosphate (R01561, EC 2.4.2.1). Catalysed by purine-nucleoside/S-methyl-5'-thioadenosine phosphorylase / adenosine deaminase: pgeF.
- Xanthosine 5'-phosphate => Xanthosine. Xanthosine 5'-phosphate + H2O <=> Xanthosine + Orthophosphate (R02719, EC 3.1.3.5). Catalysed by 5'/3'-nucleotidase: surE.
- Urea => HCO3- + Ammonia. Urea + 2 H2O <=> HCO3- + 2 Ammonia (R13420, EC 3.5.1.5). Catalysed by urease subunit alpha: ureC (LHJ69_22070); urease subunit gamma: LHJ69_22055.
- dGDP <=> dGTP. ATP + dGDP <=> ADP + dGTP (R01857, EC 2.7.4.6). Catalysed by nucleoside-diphosphate kinase: ndk.
- dGTP => dGMP. dGTP + H2O <=> dGMP + Diphosphate (R01855, EC 3.6.1.-). Catalysed by XTP/dITP diphosphohydrolase: rdgB (LHJ69_19360).
- dGMP <=> Deoxyguanosine. dGMP + H2O <=> Deoxyguanosine + Orthophosphate (R01968, EC 3.1.3.5). Catalysed by 5'/3'-nucleotidase: surE.
- dGMP <=> dGDP. ATP + dGMP <=> ADP + dGDP (R02090, EC 2.7.4.8). Catalysed by guanylate kinase: gmk.
- N6-Succino-2-amino-2'-deoxyadenylate => dZMP. N6-Succino-2-amino-2'-deoxyadenylate <=> dZMP + Fumarate (R12851, EC 4.3.2.2). Catalysed by adenylosuccinate lyase: purB.
- dZMP => dZDP. dZMP + ATP <=> dZDP + ADP (R12852, EC 2.7.4.8). Catalysed by guanylate kinase: gmk.
- dZDP => dZTP. dZDP + ATP <=> dZTP + ADP (R12853, EC 2.7.4.6). Catalysed by nucleoside-diphosphate kinase: ndk.
- dGTP => Deoxyguanosine. dGTP + H2O <=> Deoxyguanosine + Triphosphate (R01856, EC 3.1.5.1). Catalysed by dGTPase: LHJ69_09390.
- IDP <=> ITP. ATP + IDP <=> ADP + ITP (R00722, EC 2.7.4.6). Catalysed by nucleoside-diphosphate kinase: ndk.
- ITP => IMP. ITP + H2O <=> IMP + Diphosphate (R00720, EC 3.6.1.66). Catalysed by XTP/dITP diphosphohydrolase: rdgB.
- XTP => Xanthosine 5'-phosphate. XTP + H2O <=> Xanthosine 5'-phosphate + Diphosphate (R02720, EC 3.6.1.66). Catalysed by XTP/dITP diphosphohydrolase: rdgB.
- dIDP <=> dITP. ATP + dIDP <=> ADP + dITP (R03530, EC 2.7.4.6). Catalysed by nucleoside-diphosphate kinase: ndk.
- dITP => 2'-Deoxyinosine 5'-phosphate. dITP + H2O <=> 2'-Deoxyinosine 5'-phosphate + Diphosphate (R03531, EC 3.6.1.66). Catalysed by XTP/dITP diphosphohydrolase: rdgB.
- 2',3'-Cyclic AMP => 3'-AMP. 2',3'-Cyclic AMP + H2O <=> 3'-AMP (R03537, EC 3.1.4.16). Catalysed by 2',3'-cyclic-nucleotide 2'-phosphodiesterase / 3'-nucleotidase: LHJ69_15365.
- 3'-AMP => Adenosine. 3'-AMP + H2O <=> Adenosine + Orthophosphate (R01562, EC 3.1.3.6). Catalysed by 2',3'-cyclic-nucleotide 2'-phosphodiesterase / 3'-nucleotidase: LHJ69_15365; 5'/3'-nucleotidase: surE.
- 2',3'-Cyclic GMP => Guanosine 3'-phosphate. 2',3'-Cyclic GMP + H2O <=> Guanosine 3'-phosphate (R05135, EC 3.1.4.16). Catalysed by 2',3'-cyclic-nucleotide 2'-phosphodiesterase / 3'-nucleotidase: LHJ69_15365.
- Guanosine 3'-phosphate => Guanosine. Guanosine 3'-phosphate + H2O <=> Guanosine + Orthophosphate (R02148, EC 3.1.3.6). Catalysed by 2',3'-cyclic-nucleotide 2'-phosphodiesterase / 3'-nucleotidase: LHJ69_15365; 5'/3'-nucleotidase: surE.
- Sulfate => Adenylyl sulfate. ATP + Sulfate <=> Diphosphate + Adenylyl sulfate (R00529, EC 2.7.7.4). Catalysed by bifunctional enzyme CysN/CysC: cysC (LHJ69_15080); sulfate adenylyltransferase subunit 2: cysD (LHJ69_10675).
- Adenylyl sulfate => 3'-Phosphoadenylyl sulfate. ATP + Adenylyl sulfate <=> ADP + 3'-Phosphoadenylyl sulfate (R00509, EC 2.7.1.25). Catalysed by bifunctional enzyme CysN/CysC: cysC.

## Modules complete in this genome
- De novo purine biosynthesis, PRPP + glutamine => IMP (M00048)
- Adenine ribonucleotide biosynthesis, IMP => ADP,ATP (M00049)
- Guanine ribonucleotide biosynthesis, IMP => GDP,GTP (M00050)
- PRPP biosynthesis, ribose-5P => PRPP (M00005)
